One subsystem of KBase model GCF_000016425.1, a genome-scale metabolic model of Salinispora tropica CNB-440: 3 reactions and 1 gene.
The model file names no subsystems; reactions are grouped by the subsystem or pathway that their identifiers have in BiGG, VMH, KEGG or MetaCyc, so a group may be only a fragment of its pathway.

1. Geranylgeranyl-diphosphate:geranylgeranyl-diphosphate geranylgeranyltransferase, EC 2.5.1.32, 2.5.1.99
   2 Geranylgeranyl diphosphate => PPi + H+ + Prephytoene diphosphate  (cytosol)
   Genes: STROP_RS22425

2. prephytoene diphosphate:geranylgeranyl-diphosphate geranylgeranyltransferase, EC 2.5.1.32
   Prephytoene diphosphate => PPi + H+ + 15-cis-Phytoene  (cytosol)
   Genes: STROP_RS22425

3. prephytoene diphosphate:geranylgeranyl-diphosphate geranylgeranyltransferase, EC 2.5.1.32
   Prephytoene diphosphate => PPi + H+ + Phytoene  (cytosol)
   Genes: STROP_RS22425

Subsystem: Carotenoid biosynthesis